One subsystem of GCF_964249895.1 (pascalaldo/bigg_models_data), a genome-scale metabolic model of an organism or community that the file does not name: 90 reactions and 83 genes.
The model file names no subsystems; reactions are grouped by the subsystem or pathway that their identifiers have in BiGG, VMH, KEGG or MetaCyc, so a group may be only a fragment of its pathway.

1. Adenylate kinase, EC 2.7.4.3
   AMP + ATP <-> 2 ADP  (cytosol)
   Genes: CLOINNGCF_964249895_10385

2. Adentylate kinase (GTP), EC 2.7.4.10, 2.7.4.4
   AMP + GTP <-> ADP + GDP  (cytosol)
   Genes: CLOINNGCF_964249895_10385

3. Adenylate cyclase, EC 4.6.1.1
   ATP -> CAMP + Diphosphate  (cytosol)
   Genes: CLOINNGCF_964249895_04080 or CLOINNGCF_964249895_07525

4. 3',5'-cyclic-nucleotide phosphodiesterase, EC 3.1.4.17, 3.1.4.53
   CAMP + H2O -> AMP + H+  (cytosol)
   Genes: CLOINNGCF_964249895_05635 or CLOINNGCF_964249895_15315

5. ADPribose diphosphatase, EC 3.6.1.13
   ADPribose + H2O -> AMP + 2 H+ + Alpha-D-Ribose 5-phosphate  (cytosol)
   Genes: CLOINNGCF_964249895_13675 or CLOINNGCF_964249895_13905

6. ATP amine hydrolysis (spontaneous), EC 3.5.4.17, 3.5.4.18
   ATP + H2O + H+ -> ITP + Ammonium  (cytosol)
   Genes: none (spontaneous)

7. Adentylate kinase (ITP)
   AMP + ITP <-> ADP + IDP  (cytosol)
   Genes: CLOINNGCF_964249895_10385

8. Nucleoside triphosphate pyrophosphorylase (itp), EC 3.6.1.-, 3.6.1.8, 3.6.1.9
   H2O + ITP -> H+ + IMP + Diphosphate  (cytosol)
   Genes: CLOINNGCF_964249895_07555 or CLOINNGCF_964249895_12460

9. 5'-nucleotidase (IMP), EC 3.1.3.5, 3.1.3.99
   H2O + IMP -> Inosine + Phosphate  (cytosol)
   Genes: CLOINNGCF_964249895_00375

10. Inosine hydrolase, EC 3.2.2.1, 3.2.2.2, 3.2.2.8
   H2O + Inosine -> Hypoxanthine + D-Ribose  (cytosol)
   Genes: CLOINNGCF_964249895_18170

11. Hypoxanthine dehydrogenase, EC 1.17.1.4
   H2O + Hypoxanthine + Nicotinamide adenine dinucleotide -> H+ + Nicotinamide adenine dinucleotide - reduced + Xanthine  (cytosol)
   Genes: (CLOINNGCF_964249895_02025 and CLOINNGCF_964249895_02030) or (CLOINNGCF_964249895_02020 and CLOINNGCF_964249895_02025 and CLOINNGCF_964249895_02030)

12. Purine-nucleoside phosphorylase (Xanthosine), EC 2.4.2.-, 2.4.2.1
   Phosphate + Xanthosine <-> Alpha-D-Ribose 1-phosphate + Xanthine  (cytosol)
   Genes: CLOINNGCF_964249895_17290 or CLOINNGCF_964249895_18475

13. Purine-nucleoside phosphorylase (Adenosine), EC 2.4.2.1
   Adenosine + Phosphate <-> Adenine + Alpha-D-Ribose 1-phosphate  (cytosol)
   Genes: CLOINNGCF_964249895_15910 or CLOINNGCF_964249895_17290 or CLOINNGCF_964249895_18475

14. Adenine deaminase, EC 3.5.4.2
   Adenine + H2O + H+ -> Hypoxanthine + Ammonium  (cytosol)
   Genes: CLOINNGCF_964249895_04375 or CLOINNGCF_964249895_19070

15. Hypoxanthine phosphoribosyltransferase (Hypoxanthine), EC 2.4.2.8
   Hypoxanthine + 5-Phospho-alpha-D-ribose 1-diphosphate -> IMP + Diphosphate  (cytosol)
   Genes: CLOINNGCF_964249895_05220

16. Purine-nucleoside phosphorylase (Inosine), EC 2.4.2.1, 2.4.2.15
   Inosine + Phosphate <-> Hypoxanthine + Alpha-D-Ribose 1-phosphate  (cytosol)
   Genes: CLOINNGCF_964249895_17290 or CLOINNGCF_964249895_18475

17. Purine-nucleoside phosphorylase (Deoxyinosine), EC 2.4.2.1, 2.4.2.4
   Deoxyinosine + Phosphate <-> 2-Deoxy-D-ribose 1-phosphate + Hypoxanthine  (cytosol)
   Genes: CLOINNGCF_964249895_17290 or CLOINNGCF_964249895_18475

18. Deoxyuridine phosphorylase, EC 2.4.2.1, 2.4.2.2, 2.4.2.3, 2.4.2.4
   Deoxyuridine + Phosphate <-> 2-Deoxy-D-ribose 1-phosphate + Uracil  (cytosol)
   Genes: CLOINNGCF_964249895_00620 or CLOINNGCF_964249895_17290

19. Purine-nucleoside phosphorylase (Deoxyadenosine), EC 2.4.2.1
   Deoxyadenosine + Phosphate <-> 2-Deoxy-D-ribose 1-phosphate + Adenine  (cytosol)
   Genes: CLOINNGCF_964249895_17290 or CLOINNGCF_964249895_18475

20. Purine-nucleoside phosphorylase (Deoxyguanosine), EC 2.4.2.1, 2.4.2.4
   Deoxyguanosine + Phosphate <-> 2-Deoxy-D-ribose 1-phosphate + Guanine  (cytosol)
   Genes: CLOINNGCF_964249895_17290 or CLOINNGCF_964249895_18475

21. Thymidine phosphorylase, EC 2.4.2.2, 2.4.2.4
   Phosphate + Thymidine <-> 2-Deoxy-D-ribose 1-phosphate + Thymine  (cytosol)
   Genes: CLOINNGCF_964249895_00620

22. Guanine deaminase, EC 3.5.4.3
   Guanine + H2O + H+ -> Ammonium + Xanthine  (cytosol)
   Genes: CLOINNGCF_964249895_09245

23. Xanthine phosphoribosyltransferase, EC 2.4.2.22, 2.4.2.8
   5-Phospho-alpha-D-ribose 1-diphosphate + Xanthine -> Diphosphate + Xanthosine 5'-phosphate  (cytosol)
   Genes: CLOINNGCF_964249895_19495

24. Guanine phosphoribosyltransferase, EC 2.4.2.22, 2.4.2.7, 2.4.2.8
   Guanine + 5-Phospho-alpha-D-ribose 1-diphosphate -> GMP + Diphosphate  (cytosol)
   Genes: CLOINNGCF_964249895_05220

25. Guanylate kinase (GMP:ATP), EC 2.7.4.8
   ATP + GMP <-> ADP + GDP  (cytosol)
   Genes: CLOINNGCF_964249895_06815

26. Purine-nucleoside phosphorylase (Guanosine), EC 2.4.2.1, 2.4.2.15
   Guanosine + Phosphate <-> Guanine + Alpha-D-Ribose 1-phosphate  (cytosol)
   Genes: CLOINNGCF_964249895_17290 or CLOINNGCF_964249895_18475

27. Pyrimidine-nucleoside phosphorylase (uracil), EC 2.4.2.2, 2.4.2.3
   Phosphate + Uridine <-> Alpha-D-Ribose 1-phosphate + Uracil  (cytosol)
   Genes: CLOINNGCF_964249895_00620 or CLOINNGCF_964249895_11085

28. Uracil phosphoribosyltransferase, EC 2.4.2.9
   5-Phospho-alpha-D-ribose 1-diphosphate + Uracil -> Diphosphate + UMP  (cytosol)
   Genes: CLOINNGCF_964249895_02990 or CLOINNGCF_964249895_06550

29. 5'-nucleotidase (UMP), EC 3.1.3.5
   H2O + UMP -> Phosphate + Uridine  (cytosol)
   Genes: CLOINNGCF_964249895_06635

30. Uridine kinase  ATPUridine, EC 2.7.1.213, 2.7.1.48
   ATP + Uridine -> ADP + H+ + UMP  (cytosol)
   Genes: CLOINNGCF_964249895_07620 or CLOINNGCF_964249895_13280

31. UMP kinase, EC 2.7.4.14, 2.7.4.22, 2.7.4.4
   ATP + UMP <-> ADP + UDP  (cytosol)
   Genes: CLOINNGCF_964249895_00195 or CLOINNGCF_964249895_00830

32. Uridine kinase (GTP:Uridine), EC 2.7.1.48
   GTP + Uridine -> GDP + H+ + UMP  (cytosol)
   Genes: CLOINNGCF_964249895_07620 or CLOINNGCF_964249895_13280

33. Adenine phosphoribosyltransferase, EC 2.4.2.7, 2.4.2.8
   Adenine + 5-Phospho-alpha-D-ribose 1-diphosphate -> AMP + Diphosphate  (cytosol)
   Genes: CLOINNGCF_964249895_13470

34. Cytidine deaminase, EC 3.5.4.5
   Cytidine + H2O + H+ -> Ammonium + Uridine  (cytosol)
   Genes: CLOINNGCF_964249895_00065

35. ATP:cytidine 5'-phosphotransferase, EC 2.7.1.213, 2.7.1.48
   ATP + Cytidine -> ADP + CMP + H+  (cytosol)
   Genes: CLOINNGCF_964249895_07620 or CLOINNGCF_964249895_13280

36. Cytidine kinase (GTP), EC 2.7.1.213, 2.7.1.48
   Cytidine + GTP -> CMP + GDP + H+  (cytosol)
   Genes: CLOINNGCF_964249895_07620 or CLOINNGCF_964249895_13280

37. Cytidylate kinase (CMP), EC 2.7.4.14, 2.7.4.25
   ATP + CMP <-> ADP + CDP  (cytosol)
   Genes: CLOINNGCF_964249895_00195

38. Nucleoside-diphosphate kinase (ATP:CDP), EC 2.7.4.6
   ATP + CDP <-> ADP + CTP  (cytosol)
   Genes: CLOINNGCF_964249895_16405

39. Nucleoside triphosphate pyrophosphorylase (ctp), EC 3.6.1.65, 3.6.1.8, 3.6.1.9
   CTP + H2O -> CMP + H+ + Diphosphate  (cytosol)
   Genes: CLOINNGCF_964249895_01885 or CLOINNGCF_964249895_10240

40. Ribonucleoside triphosphate reductase  CTP, EC 1.17.4.2
   CTP + Reduced thioredoxin -> DCTP + H2O + Oxidized thioredoxin  (cytosol)
   Genes: CLOINNGCF_964249895_00715 or CLOINNGCF_964249895_03980 or CLOINNGCF_964249895_14160 or CLOINNGCF_964249895_16705

41. DCTP deaminase, EC 3.5.4.13
   DCTP + H2O + H+ -> DUTP + Ammonium  (cytosol)
   Genes: CLOINNGCF_964249895_06655

42. DUTP diphosphatase, EC 3.6.1.-, 3.6.1.23, 3.6.1.9
   DUTP + H2O -> DUMP + H+ + Diphosphate  (cytosol)
   Genes: CLOINNGCF_964249895_01695

43. 5'-nucleotidase (dUMP), EC 3.1.3.5, 3.1.3.89
   DUMP + H2O -> Deoxyuridine + Phosphate  (cytosol)
   Genes: CLOINNGCF_964249895_06635

44. Deoxyuridine kinase (ATP:Deoxyuridine), EC 2.7.1.145, 2.7.1.21
   ATP + Deoxyuridine -> ADP + DUMP + H+  (cytosol)
   Genes: CLOINNGCF_964249895_02530

45. Uridylate kinase (dUMP), EC 2.7.4.13, 2.7.4.4, 2.7.4.9
   ATP + DUMP <-> ADP + DUDP  (cytosol)
   Genes: CLOINNGCF_964249895_00195 or CLOINNGCF_964249895_00830 or CLOINNGCF_964249895_01910

46. Nucleoside-diphosphate kinase (ATP:dUDP), EC 2.7.4.6
   ATP + DUDP <-> ADP + DUTP  (cytosol)
   Genes: CLOINNGCF_964249895_16405

47. Nucleoside-diphosphate kinase (ATP:dCDP), EC 2.7.4.6
   ATP + DCDP <-> ADP + DCTP  (cytosol)
   Genes: CLOINNGCF_964249895_16405

48. Nucleoside triphosphate pyrophosphorylase (dctp), EC 3.6.1.12, 3.6.1.65, 3.6.1.9
   DCTP + H2O -> DCMP + H+ + Diphosphate  (cytosol)
   Genes: CLOINNGCF_964249895_01885 or CLOINNGCF_964249895_02650 or CLOINNGCF_964249895_10240

49. Cytidylate kinase (dCMP), EC 2.7.4.13, 2.7.4.14, 2.7.4.25
   ATP + DCMP <-> ADP + DCDP  (cytosol)
   Genes: CLOINNGCF_964249895_00195

50. 5'-nucleotidase (dCMP), EC 3.1.3.5, 3.1.3.89
   DCMP + H2O -> Deoxycytidine + Phosphate  (cytosol)

51. Deoxycytidine deaminase, EC 3.5.4.5
   Deoxycytidine + H2O + H+ -> Deoxyuridine + Ammonium  (cytosol)
   Genes: CLOINNGCF_964249895_00065 or CLOINNGCF_964249895_06655

52. Pyruvate kinase(4), EC 2.7.1.40
   CDP + H+ + Phosphoenolpyruvate -> CTP + Pyruvate  (cytosol)
   Genes: CLOINNGCF_964249895_12625

53. Ribonucleoside-diphosphate reductase (CDP), EC 1.17.4.1
   CDP + Reduced thioredoxin -> DCDP + H2O + Oxidized thioredoxin  (cytosol)
   Genes: CLOINNGCF_964249895_00715 or CLOINNGCF_964249895_08390 or CLOINNGCF_964249895_09645 or CLOINNGCF_964249895_10635 or CLOINNGCF_964249895_14055 or CLOINNGCF_964249895_16705 or (CLOINNGCF_964249895_08395 and CLOINNGCF_964249895_08400)

54. Deoxyguanylate kinase (dGMP:ATP), EC 2.7.4.12, 2.7.4.13, 2.7.4.8
   ATP + DGMP <-> ADP + DGDP  (cytosol)
   Genes: CLOINNGCF_964249895_06815

55. Nucleoside-diphosphate kinase (ATP:dGDP), EC 2.7.4.6
   ATP + DGDP <-> ADP + DGTP  (cytosol)
   Genes: CLOINNGCF_964249895_16405

56. Nucleoside triphosphate tripolyhydrolase, EC 3.1.5.1
   DGTP + H2O -> Deoxyguanosine + Inorganic triphosphate  (cytosol)
   Genes: CLOINNGCF_964249895_16680

57. Diguanylate cyclase
   2 GTP -> Cyclic diguanosine monophosphate + 2 Diphosphate  (cytosol)
   Genes: CLOINNGCF_964249895_01685 or CLOINNGCF_964249895_04170 or CLOINNGCF_964249895_06515 or CLOINNGCF_964249895_07050 or CLOINNGCF_964249895_07395 or CLOINNGCF_964249895_07430 or CLOINNGCF_964249895_09050 or CLOINNGCF_964249895_12360 or CLOINNGCF_964249895_13060 or CLOINNGCF_964249895_13800 or CLOINNGCF_964249895_15310 or CLOINNGCF_964249895_17595 or CLOINNGCF_964249895_17695 or CLOINNGCF_964249895_18045 or CLOINNGCF_964249895_21210

58. GTP amine hydrolysis (spontaneous)
   GTP + H2O + H+ -> Ammonium + XTP  (cytosol)
   Genes: none (spontaneous)

59. Nucleoside triphosphate pyrophosphorylase (xtp), EC 3.6.1.-, 3.6.1.66
   H2O + XTP -> H+ + Diphosphate + Xanthosine 5'-phosphate  (cytosol)
   Genes: CLOINNGCF_964249895_07555 or CLOINNGCF_964249895_12460

60. Guanylate cyclase, EC 4.6.1.1, 4.6.1.2
   GTP -> 3',5'-Cyclic GMP + Diphosphate  (cytosol)
   Genes: CLOINNGCF_964249895_03195 or CLOINNGCF_964249895_07525 or CLOINNGCF_964249895_08845 or CLOINNGCF_964249895_09050 or CLOINNGCF_964249895_15720 or CLOINNGCF_964249895_17695

61. 3',5'-cyclic-nucleotide phosphodiesterase, EC 3.1.4.17, 3.1.4.35
   3',5'-Cyclic GMP + H2O -> GMP + H+  (cytosol)
   Genes: CLOINNGCF_964249895_05635 or CLOINNGCF_964249895_13995 or CLOINNGCF_964249895_15310 or CLOINNGCF_964249895_15315 or CLOINNGCF_964249895_17695

62. Linear diguanylate phosphodiesterase
   5-Phosphoguanylyl(3->5)guanosine + H2O -> 2 GMP + H+  (cytosol)
   Genes: CLOINNGCF_964249895_05420

63. Nucleoside-diphosphate kinase (ATP:GDP), EC 2.7.4.6
   ATP + GDP <-> ADP + GTP  (cytosol)
   Genes: CLOINNGCF_964249895_16405

64. Nucleoside-diphosphate kinase (ATP:UDP), EC 2.7.4.6
   ATP + UDP <-> ADP + UTP  (cytosol)
   Genes: CLOINNGCF_964249895_16405

65. Nucleoside triphosphate pyrophosphorylase (utp), EC 3.6.1.8, 3.6.1.9
   H2O + UTP -> H+ + Diphosphate + UMP  (cytosol)
   Genes: CLOINNGCF_964249895_14840

66. Ribonucleoside triphosphate reductase  UTP, EC 1.17.4.2
   Reduced thioredoxin + UTP -> DUTP + H2O + Oxidized thioredoxin  (cytosol)
   Genes: CLOINNGCF_964249895_00715 or CLOINNGCF_964249895_03980 or CLOINNGCF_964249895_14160 or CLOINNGCF_964249895_16705

67. Nicotinate-nucleotide adenylyltransferase, EC 2.7.7.1, 2.7.7.18
   ATP + H+ + Nicotinate D-ribonucleotide <-> Deamino-NAD+ + Diphosphate  (cytosol)
   Genes: CLOINNGCF_964249895_01145

68. 5'-nucleotidase (AMP), EC 3.1.3.5
   AMP + H2O -> Adenosine + Phosphate  (cytosol)
   Genes: CLOINNGCF_964249895_00375

69. Adenosine kinase, EC 2.7.1.20, 2.7.1.74
   Adenosine + ATP -> ADP + AMP + H+  (cytosol)
   Genes: CLOINNGCF_964249895_10385

70. Nucleoside-triphosphatase (GTP), EC 3.6.1.15, 3.6.1.5, 3.6.5.1, 3.6.5.2, 3.6.5.3, 3.6.5.4, 3.6.5.5, 3.6.5.6
   GTP + H2O -> GDP + H+ + Phosphate  (cytosol)
   Genes: CLOINNGCF_964249895_08020 or CLOINNGCF_964249895_09375 or CLOINNGCF_964249895_13550 or CLOINNGCF_964249895_21680 or (CLOINNGCF_964249895_16675 and CLOINNGCF_964249895_21675 and CLOINNGCF_964249895_21680)

71. Pyruvate kinase(2), EC 2.7.1.40
   H+ + Phosphoenolpyruvate + UDP -> Pyruvate + UTP  (cytosol)
   Genes: CLOINNGCF_964249895_12625

72. Pyruvate kinase(3), EC 2.7.1.40
   GDP + H+ + Phosphoenolpyruvate -> GTP + Pyruvate  (cytosol)
   Genes: CLOINNGCF_964249895_12625

73. Ribonucleoside-diphosphate reductase (ADP), EC 1.17.4.1
   ADP + Reduced thioredoxin -> DADP + H2O + Oxidized thioredoxin  (cytosol)
   Genes: CLOINNGCF_964249895_00715 or CLOINNGCF_964249895_08390 or CLOINNGCF_964249895_09645 or CLOINNGCF_964249895_10635 or CLOINNGCF_964249895_14055 or CLOINNGCF_964249895_16705 or (CLOINNGCF_964249895_08395 and CLOINNGCF_964249895_08400)

74. Deoxyadenylate kinase, EC 2.7.4.11, 2.7.4.13, 2.7.4.3
   ATP + DAMP <-> ADP + DADP  (cytosol)
   Genes: CLOINNGCF_964249895_10385

75. Nucleoside-diphosphate kinase (ATP:dADP), EC 2.7.4.6
   ATP + DADP <-> ADP + DATP  (cytosol)
   Genes: CLOINNGCF_964249895_16405

76. DATP amine hydrolysis (spontaneous)
   DATP + H2O + H+ -> DITP(4-) + Ammonium  (cytosol)
   Genes: none (spontaneous)

77. Nucleoside-triphosphatase (dITP)
   DITP(4-) + H2O -> DIDP; 2'-deoxyinosine-5'-diphosphate(3-) + H+ + Phosphate  (cytosol)
   Genes: CLOINNGCF_964249895_12460

78. Nucleoside triphosphate pyrophosphorylase (ditp), EC 3.6.1.-, 3.6.1.66
   DITP(4-) + H2O -> DIMP C10H12N4O7P + H+ + Diphosphate  (cytosol)
   Genes: CLOINNGCF_964249895_07555 or CLOINNGCF_964249895_12460

79. 5'-nucleotidase (dIMP)
   DIMP C10H12N4O7P + H2O -> Deoxyinosine + Phosphate  (cytosol)

80. Nucleoside triphosphate pyrophosphorylase (datp), EC 3.6.1.19, 3.6.1.9
   DATP + H2O -> DAMP + H+ + Diphosphate  (cytosol)
   Genes: CLOINNGCF_964249895_02650

81. Ribonucleoside-diphosphate reductase (GDP), EC 1.17.4.1
   GDP + Reduced thioredoxin -> DGDP + H2O + Oxidized thioredoxin  (cytosol)
   Genes: CLOINNGCF_964249895_00715 or CLOINNGCF_964249895_08390 or CLOINNGCF_964249895_09645 or CLOINNGCF_964249895_10635 or CLOINNGCF_964249895_14055 or CLOINNGCF_964249895_16705 or (CLOINNGCF_964249895_08395 and CLOINNGCF_964249895_08400)

82. Ribonucleoside-diphosphate reductase (UDP), EC 1.17.4.1
   Reduced thioredoxin + UDP -> DUDP + H2O + Oxidized thioredoxin  (cytosol)
   Genes: CLOINNGCF_964249895_00715 or CLOINNGCF_964249895_08390 or CLOINNGCF_964249895_09645 or CLOINNGCF_964249895_10635 or CLOINNGCF_964249895_14055 or CLOINNGCF_964249895_16705 or (CLOINNGCF_964249895_08395 and CLOINNGCF_964249895_08400)

83. Ribonucleoside triphosphate reductase  ATP, EC 1.17.4.2
   ATP + Reduced thioredoxin -> DATP + H2O + Oxidized thioredoxin  (cytosol)
   Genes: CLOINNGCF_964249895_00715 or CLOINNGCF_964249895_03980 or CLOINNGCF_964249895_14160 or CLOINNGCF_964249895_16705

84. Ribonucleoside triphosphate reductase  GTP, EC 1.17.4.2
   GTP + Reduced thioredoxin -> DGTP + H2O + Oxidized thioredoxin  (cytosol)
   Genes: CLOINNGCF_964249895_00715 or CLOINNGCF_964249895_03980 or CLOINNGCF_964249895_14160 or CLOINNGCF_964249895_16705

85. Xanthosine hydrolase, EC 3.2.2.1
   H2O + Xanthosine -> D-Ribose + Xanthine  (cytosol)
   Genes: CLOINNGCF_964249895_18170

86. DTMP kinase, EC 2.7.4.12, 2.7.4.13, 2.7.4.9
   ATP + DTMP <-> ADP + DTDP  (cytosol)
   Genes: CLOINNGCF_964249895_04020

87. Nucleoside-diphosphate kinase (ATP:dTDP), EC 2.7.4.6
   ATP + DTDP <-> ADP + DTTP  (cytosol)
   Genes: CLOINNGCF_964249895_16405

88. Nucleoside triphosphate pyrophosphorylase (dttp), EC 3.6.1.19, 3.6.1.9
   DTTP + H2O -> DTMP + H+ + Diphosphate  (cytosol)
   Genes: CLOINNGCF_964249895_02650 or CLOINNGCF_964249895_14840

89. 5'-nucleotidase (dTMP), EC 3.1.3.35, 3.1.3.5, 3.1.3.89
   DTMP + H2O -> Phosphate + Thymidine  (cytosol)
   Genes: CLOINNGCF_964249895_06635

90. Thymidine kinase (ATP:thymidine), EC 2.7.1.145, 2.7.1.21
   ATP + Thymidine -> ADP + DTMP + H+  (cytosol)
   Genes: CLOINNGCF_964249895_02530

Subsystem: Nucleotide Salvage Pathway